AGORA2 Campylobacter coli H6: Cholesterol metabolism
Organism: Campylobacter coli H6
4 reactions and 3 genes.

reaction | equation | compartment | EC | gene rule | PMID
Dimethylallyltranstransferase | Dimethylallyl diphosphate + Isopentenyl diphosphate → Geranyl diphosphate + Diphosphate | cytosol | 2.5.1.1 | unknown gene and CCO91_RS04165 and unknown genes | -
Geranyltranstransferase | Geranyl diphosphate + Isopentenyl diphosphate → Farnesyl diphosphate + Diphosphate | cytosol | 2.5.1.10 | (CCO91_RS04165 and unknown genes or CCO91_RS04165 | -
Farnesyltranstransferase (Trans, Trans, Cis-Geranylgeranyl Diphosphate-Generating) | Farnesyl diphosphate + Isopentenyl diphosphate → Diphosphate + trans,trans,cis-Geranylgeranyl diphosphate | cytosol | 2.5.1.- | CCO91_RS04895 | -
Squalene epoxidase (nad[c]) | H+ + NADH + O2 + squalene → (S)-2,3-epoxysqualene + H2O + NAD+ | cytosol | - | sodB | -

Genes: CCO91_RS04165, CCO91_RS04895, sodB